ArabidopsisCoreModel (antoniofranky/COCOA.jl): cysteine synthesis
Organism: an organism or community that the file does not name
6 reactions and 11 genes.

reaction | equation | compartment | EC | gene rule | PMID
Ser O-acetyltransferase | Acetyl-Coenzyme A + L-Serine → CoA + O-Acetyl-L-serine | cytosol | 2.3.1.30 | SAT1 or SAT2 or SAT3 or SAT4 or SAT5 | -
Cys synthase | O-Acetyl-L-serine + Hydrogen sulfide → H+ + L-Cysteine + Acetate | cytosol | 2.5.1.47 | OASA1 or OASA2 | -
Ser O-acetyltransferase | Acetyl-Coenzyme A + L-Serine → CoA + O-Acetyl-L-serine | chloroplast | 2.3.1.30 | SAT1 or SAT3 | -
Cys synthase | Hydrogen sulfide + O-Acetyl-L-serine → H+ + Acetate + L-Cysteine | chloroplast | 2.5.1.47 | CYSC1 or CS26 or OASA1 or OASB | -
Ser O-acetyltransferase | Acetyl-Coenzyme A + L-Serine → CoA + O-Acetyl-L-serine | mitochondrion | 2.3.1.30 | SAT1 or SAT3 | -
Cys synthase | O-Acetyl-L-serine + Hydrogen sulfide → H+ + L-Cysteine + Acetate | mitochondrion | 2.5.1.47 | CYSC1 or CS26 or OASB or CYSD2 | -

Genes: SAT1, SAT2, SAT3, SAT4, SAT5, OASA1, OASA2, CYSC1, CS26, OASB, CYSD2